One subsystem of SwL1_transposed_filled_constrained (YahyaFarooqi/AntiGEM), a genome-scale metabolic model of Bacillus subtilis subsp. subtilis str. 168: 17 reactions and 18 genes.
The model file names no subsystems; reactions are grouped by the subsystem or pathway that their identifiers have in BiGG, VMH, KEGG or MetaCyc, so a group may be only a fragment of its pathway.

reaction | equation | compartment | EC | gene rule | PMID
D-alanine-D-alanine ligase (reversible) | 2 D-Alanine + ATP → ADP + D-Alanyl-D-alanine + H+ + Phosphate | cytosol | 6.3.2.4 | ddlA [BSU04560] | -
UDP-N-acetylmuramoyl-L-alanyl-D-glutamyl-meso-2,6-diaminopimeloyl-D-alanyl-D-alanine synthetase | D-Alanyl-D-alanine + ATP + UDP-N-acetylmuramoyl-L-alanyl-D-gamma-glutamyl-meso-2,6-diaminopimelate → ADP + H+ + Phosphate + UDP-N-acetylmuramoyl-L-alanyl-D-glutamyl-meso-2,6-diaminopimeloyl-D-alanyl-D-alanine | cytosol | 6.3.2.10 | murF [BSU04570] | -
Phospho-N-acetylmuramoyl-pentapeptide-transferase (meso-2,6-diaminopimelate) | Undecaprenyl phosphate + UDP-N-acetylmuramoyl-L-alanyl-D-glutamyl-meso-2,6-diaminopimeloyl-D-alanyl-D-alanine → Undecaprenyl-diphospho-N-acetylmuramoyl-L-alanyl-D-glutamyl-meso-2,6-diaminopimeloyl-D-alanyl-D-alanine + UMP | cytosol | 2.7.8.13 | mraY [BSU15190] | -
UDP-N-acetylglucosamine-N-acetylmuramyl-(pentapeptide)pyrophosphoryl-undecaprenol N-acetylglucosamine transferase | UDP-N-acetyl-D-glucosamine + Undecaprenyl-diphospho-N-acetylmuramoyl-L-alanyl-D-glutamyl-meso-2,6-diaminopimeloyl-D-alanyl-D-alanine → H+ + Undecaprenyl-diphospho-N-acetylmuramoyl-(N-acetylglucosamine)-L-ala-D-glu-meso-2,6-diaminopimeloyl-D-ala-D-ala + UDP | cytosol | 2.4.1.227 | murG [BSU15220] | -
UTP-glucose-1-phosphate uridylyltransferase (irreversible) | D-Glucose 1-phosphate + H+ + UTP → Diphosphate + UDPglucose | cytosol | 2.7.7.9, 2.7.7.64 | gtaB [BSU35670] | -
Glutamine-fructose-6-phosphate transaminase | D-Fructose 6-phosphate + L-Glutamine → D-Glucosamine 6-phosphate + L-Glutamate | cytosol | 2.6.1.16 | glmS [BSU01780] | -
Phosphoglucosamine mutase | D-Glucosamine 6-phosphate → D-Glucosamine 1-phosphate | cytosol | 5.4.2.10 | glmM [BSU01770] | -
Glucosamine-1-phosphate N-acetyltransferase | Acetyl-CoA + D-Glucosamine 1-phosphate → N-Acetyl-D-glucosamine 1-phosphate + CoA + H+ | cytosol | 2.3.1.4, 2.3.1.157 | glmU [BSU00500] | -
UDP-N-acetylglucosamine diphosphorylase | N-Acetyl-D-glucosamine 1-phosphate + H+ + UTP → Diphosphate + UDP-N-acetyl-D-glucosamine | cytosol | 2.7.7.23 | glmU [BSU00500] | -
UDP-N-acetylglucosamine 2-epimerase | UDP-N-acetyl-D-glucosamine → UDP-N-acetyl-D-mannosamine | cytosol | 5.1.3.14 | mnaA [BSU35660] | -
UDP-N-acetylglucosamine 1-carboxyvinyltransferase | Phosphoenolpyruvate + UDP-N-acetyl-D-glucosamine → Phosphate + UDP-N-acetyl-3-O-(1-carboxyvinyl)-D-glucosamine | cytosol | 2.5.1.7 | murAA [BSU36760] or murAB [BSU37100] | -
UDP-N-acetylenolpyruvoylglucosamine reductase | H+ + NADPH + UDP-N-acetyl-3-O-(1-carboxyvinyl)-D-glucosamine → NADP+ + UDP-N-acetylmuramate | cytosol | 1.3.1.98 | murB [BSU15230] | -
UDP-N-acetylmuramoyl-L-alanine synthetase | L-Alanine + ATP + UDP-N-acetylmuramate → ADP + H+ + Phosphate + UDP-N-acetylmuramoyl-L-alanine | cytosol | 6.3.2.8 | murC [BSU29790] | -
UDP-N-acetylmuramoyl-L-alanyl-D-glutamate synthetase | ATP + D-Glutamate + UDP-N-acetylmuramoyl-L-alanine → ADP + H+ + Phosphate + UDP-N-acetylmuramoyl-L-alanyl-D-glutamate | cytosol | 6.3.2.9 | murD [BSU15200] | -
UDP-N-acetylmuramoyl-L-alanyl-D-glutamyl-meso-2,6-diaminopimelate synthetase | Meso-2,6-Diaminoheptanedioate + ATP + UDP-N-acetylmuramoyl-L-alanyl-D-glutamate → ADP + H+ + Phosphate + UDP-N-acetylmuramoyl-L-alanyl-D-gamma-glutamyl-meso-2,6-diaminopimelate | cytosol | 6.3.2.13 | murE [BSU15180] | -
Glutamate racemase | L-Glutamate → D-Glutamate | cytosol | 5.1.1.3 | murI [BSU26810] or rcmE [BSU28390] | -
Undecaprenyl-diphosphatase | H2O + Undecaprenyl diphosphate → H+ + Phosphate + Undecaprenyl phosphate | cytosol | - | uppP [BSU31150] | -

Genes: ddlA, glmU, gtaB, murI, rcmE, glmS, murE, mnaA, murG, murAA, murAB, murD, murC, murB, uppP, murF, mraY, glmM

Subsystem: Cell Envelope Biosynthesis